One subsystem of Gut microbiome atlas model msp_0045, a genome-scale metabolic model of Ruminococcus bromii 2 (metagenomic species pangenome msp_0045): 7 reactions.
The model file names no subsystems; reactions are grouped by the subsystem or pathway that their identifiers have in BiGG, VMH, KEGG or MetaCyc, so a group may be only a fragment of its pathway.

reaction | equation | compartment | EC | gene rule | PMID
ATP:pyridoxal 5'-phosphotransferase | ATP + Pyridoxal -> ADP + Pyridoxal phosphate | cytosol | 2.7.1.35 | - | -
Pyridoxine:NADP+ 4-oxidoreductase | NADPH + H+ + Pyridoxal -> NADP + Pyridoxol | cytosol | 1.1.1.65 | - | -
ATP:pyridoxal 5'-phosphotransferase | ATP + Pyridoxol -> ADP + Pyridoxine phosphate | cytosol | 2.7.1.35 | - | -
ATP:pyridoxal 5'-phosphotransferase | ATP + PM -> ADP + Pyridoxamine phosphate | cytosol | 2.7.1.35 | - | -
4-phospho-D-erythronate:NAD+ 2-oxidoreductase | NAD + 4-Phosphoerythronate <-> NADH + H+ + 2-Oxo-3-hydroxy-4-phosphobutanoate | cytosol | 1.1.1.290 | - | -
O-Phospho-4-hydroxy-L-threonine:2-oxoglutarate aminotransferase | 2-Oxoglutarate + 4-(Phosphonooxy)-threonine <-> L-Glutamate + 2-Oxo-3-hydroxy-4-phosphobutanoate | cytosol | 2.6.1.52 | - | -
O-Phospho-4-hydroxy-L-threonine phospho-lyase (adding water) | H2O + 4-(Phosphonooxy)-threonine -> Phosphate + H+ + 4-Hydroxy-L-threonine | cytosol | 4.2.3.1 | - | -

Subsystem: Vitamin B6 metabolism